One subsystem of JX_bin_26_pep (JianfengLiu1/Biohydrogen_GEMs_iMeta), a genome-scale metabolic model of an organism or community that the file does not name: 43 reactions and 10 genes.
The model file names no subsystems; reactions are grouped by the subsystem or pathway that their identifiers have in BiGG, VMH, KEGG or MetaCyc, so a group may be only a fragment of its pathway.

reaction | equation | compartment | EC | gene rule | PMID
L-alanine transport via ABC system | L-Alanine [extracellular space] + ATP [cytosol] + H2O [cytosol] => ADP [cytosol] + L-Alanine [cytosol] + H+ [cytosol] + Phosphate [cytosol] | several | - | JX_bin_26_GM000398 | -
AMP transport inout via proton symport | AMP [extracellular space] + H+ [extracellular space] => AMP [cytosol] + H+ [cytosol] | several | - | - | -
L-aspartate transport via ABC system | L-Aspartate [extracellular space] + ATP [cytosol] + H2O [cytosol] => ADP [cytosol] + L-Aspartate [cytosol] + H+ [cytosol] + Phosphate [cytosol] | several | 3.6.3.21 | JX_bin_26_GM000398 | -
Biotin ABC transporter | ATP [cytosol] + Biotin [extracellular space] + H2O [cytosol] => ADP [cytosol] + Biotin [cytosol] + H+ [cytosol] + Phosphate [cytosol] | several | - | JX_bin_26_GM000411 and JX_bin_26_GM000412 and JX_bin_26_GM000413 | -
Cellobiose transport (transport mechanism unknown - evidence from biolog data) | Cellobiose [extracellular space] <=> Cellobiose [cytosol] | several | - | - | -
COAt | CoA [extracellular space] <=> CoA [cytosol] | several | - | - | -
L-cysteine transport via ABC system | ATP [cytosol] + L-Cysteine [extracellular space] + H2O [cytosol] => ADP [cytosol] + L-Cysteine [cytosol] + H+ [cytosol] + Phosphate [cytosol] | several | 3.6.3.21 | JX_bin_26_GM000398 | -
Major Facilitator(MFS) TCDB:2.A.1.14.6 | Chloride [extracellular space] <=> Chloride [cytosol] | several | - | - | -
Copper transport via ABC system | ATP [cytosol] + Copper [extracellular space] + H2O [cytosol] => ADP [cytosol] + Copper [cytosol] + H+ [cytosol] + Phosphate [cytosol] | several | 3.6.3.4 | JX_bin_26_GM000268 | -
Iron (III) transport via ABC system | ATP [cytosol] + Iron (Fe3+) [extracellular space] + H2O [cytosol] => ADP [cytosol] + Iron (Fe3+) [cytosol] + H+ [cytosol] + Phosphate [cytosol] | several | 3.6.3.30 | JX_bin_26_GM000259 | -
FEexchange | Iron (Fe3+) [extracellular space] <=> Iron (Fe3+) [cytosol] | several | - | - | -
Formate transport in via proton symport | Formate [extracellular space] + H+ [extracellular space] => Formate [cytosol] + H+ [cytosol] | several | - | - | -
D-glucosamine transport via PEP:Pyr PTS | D-Glucosamine [extracellular space] + Phosphoenolpyruvate [cytosol] => D-Glucosamine 6-phosphate [cytosol] + Pyruvate [cytosol] | several | - | - | -
L-glutamine transport via ABC system | ATP [cytosol] + L-Glutamine [extracellular space] + H2O [cytosol] => ADP [cytosol] + L-Glutamine [cytosol] + H+ [cytosol] + Phosphate [cytosol] | several | 3.6.3.21 | JX_bin_26_GM000398 | -
L-glutamate transport via ABC system | ATP [cytosol] + L-Glutamate [extracellular space] + H2O [cytosol] => ADP [cytosol] + L-Glutamate [cytosol] + H+ [cytosol] + Phosphate [cytosol] | several | 3.6.3.21 | JX_bin_26_GM000398 | -
Glycerol-3-phosphate : phosphate antiporter | Glycerol 3-phosphate [extracellular space] + Phosphate [cytosol] => Glycerol 3-phosphate [cytosol] + Phosphate [extracellular space] | several | - | - | -
GMP transport inout via proton symport | GMP [extracellular space] + H+ [extracellular space] => GMP [cytosol] + H+ [cytosol] | several | - | - | -
H2s transport (diffusion) | Hydrogen sulfide [cytosol] <=> Hydrogen sulfide [extracellular space] | several | - | none (spontaneous) | -
L-histidine transport via ABC system | ATP [cytosol] + H2O [cytosol] + L-Histidine [extracellular space] => ADP [cytosol] + H+ [cytosol] + L-Histidine [cytosol] + Phosphate [cytosol] | several | 3.6.3.21 | JX_bin_26_GM000398 | -
L-isoleucine transport via ABC system | ATP [cytosol] + H2O [cytosol] + L-Isoleucine [extracellular space] => ADP [cytosol] + H+ [cytosol] + L-Isoleucine [cytosol] + Phosphate [cytosol] | several | - | JX_bin_26_GM000398 | -
Potassium transport via uniport (facilitated diffusion) | Potassium [extracellular space] <=> Potassium [cytosol] | several | - | - | -
L-leucine transport via ABC system | ATP [cytosol] + H2O [cytosol] + L-Leucine [extracellular space] => ADP [cytosol] + H+ [cytosol] + L-Leucine [cytosol] + Phosphate [cytosol] | several | - | JX_bin_26_GM000398 | -
L LACt3 | H+ [extracellular space] + L-Lactate [cytosol] => H+ [cytosol] + L-Lactate [extracellular space] | several | - | - | -
MALTHPabc | ATP [cytosol] + H2O [cytosol] + Maltoheptaose [extracellular space] => ADP [cytosol] + H+ [cytosol] + Maltoheptaose [cytosol] + Phosphate [cytosol] | several | - | - | -
D-methionine transport via ABC system | ATP [cytosol] + H2O [cytosol] + D-Methionine [extracellular space] => ADP [cytosol] + H+ [cytosol] + D-Methionine [cytosol] + Phosphate [cytosol] | several | - | JX_bin_26_GM000143 | -
L-methionine transport via ABC system | ATP [cytosol] + H2O [cytosol] + L-Methionine [extracellular space] => ADP [cytosol] + H+ [cytosol] + L-Methionine [cytosol] + Phosphate [cytosol] | several | - | JX_bin_26_GM000143 or JX_bin_26_GM000398 | -
Magnesium transport in/out via permease (no H+) | Magnesium [cytosol] <=> Magnesium [extracellular space] | several | - | - | -
Manganese transport via ABC system | ATP [cytosol] + H2O [cytosol] + Manganese [extracellular space] => ADP [cytosol] + H+ [cytosol] + Manganese [cytosol] + Phosphate [cytosol] | several | 3.6.3.35 | JX_bin_26_GM000633 | -
Nitrite transport in via proton symport, reversible | H+ [extracellular space] + Nitrite [extracellular space] => H+ [cytosol] + Nitrite [cytosol] | several | - | - | -
Propanoyl phosphate transport (transport mechanism unknown - evidence from biolog data) | Propanoyl phosphate [extracellular space] <=> Propanoyl phosphate [cytosol] | several | - | - | -
L-proline transport via ABC system | ATP [cytosol] + H2O [cytosol] + L-Proline [extracellular space] => ADP [cytosol] + H+ [cytosol] + Phosphate [cytosol] + L-Proline [cytosol] | several | - | JX_bin_26_GM000240 or JX_bin_26_GM000398 | -
Riboflavin transport in via proton symport | H+ [extracellular space] + Riboflavin C17H20N4O6 [extracellular space] => H+ [cytosol] + Riboflavin C17H20N4O6 [cytosol] | several | - | JX_bin_26_GM000411 and JX_bin_26_GM000412 and JX_bin_26_GM000413 | -
Sulfur diffusion | Sulfur [extracellular space] <=> Sulfur [cytosol] | several | - | none (spontaneous) | -
Taurine transport via ABC system | ATP [cytosol] + H2O [cytosol] + Taurine [extracellular space] => ADP [cytosol] + H+ [cytosol] + Phosphate [cytosol] + Taurine [cytosol] | several | 3.6.3.36 | JX_bin_26_GM000259 | -
L-valine transport via ABC system | ATP [cytosol] + H2O [cytosol] + L-Valine [extracellular space] => ADP [cytosol] + H+ [cytosol] + Phosphate [cytosol] + L-Valine [cytosol] | several | - | JX_bin_26_GM000398 | -
Facilitated diffusion | Folate [extracellular space] => Folate [cytosol] | several | - | JX_bin_26_GM000411 and JX_bin_26_GM000412 and JX_bin_26_GM000413 | -
ADD_xyl | Diphosphate [extracellular space] + H+ [extracellular space] => Diphosphate [cytosol] + H+ [cytosol] | several | - | - | -
PIexchange | Phosphate [extracellular space] <=> Phosphate [cytosol] | several | - | - | -
D-fructose transport via PEP:Pyr PTS | D-Fructose [extracellular space] + Phosphoenolpyruvate [cytosol] => D-Fructose 1-phosphate [cytosol] + Pyruvate [cytosol] | several | - | - | -
Acetoin transport via ABC system | R Acetoin [extracellular space] + ATP [cytosol] + H2O [cytosol] => R Acetoin [cytosol] + ADP [cytosol] + H+ [cytosol] + Phosphate [cytosol] | several | - | JX_bin_26_GM000398 or JX_bin_26_GM000655 | -
Acetoin efflux  via ABC system | R Acetoin [cytosol] + ATP [cytosol] + H2O [cytosol] => R Acetoin [extracellular space] + ADP [cytosol] + H+ [cytosol] + Phosphate [cytosol] | several | - | JX_bin_26_GM000398 | -
Cobalt (Co+2) transport via diffusion (extracellular to cytoplasm) | Co2+ [cytosol] <=> Co2+ [extracellular space] | several | - | - | -
Cobalt transport via ABC system | ATP [cytosol] + Co2+ [extracellular space] + H2O [cytosol] => ADP [cytosol] + Co2+ [cytosol] + H+ [cytosol] + Phosphate [cytosol] | several | - | JX_bin_26_GM000411 and JX_bin_26_GM000412 and JX_bin_26_GM000413 | -

Subsystem: Transport